Tyrosine metabolism in Gardnerella vaginalis
Subsystem of 2702.467 (emmamglass/bacterialvaginosis_interactions), a genome-scale metabolic model of Gardnerella vaginalis. It holds 5 reactions and 4 genes.
The model file names no subsystems; reactions are grouped by the subsystem or pathway that their identifiers have in BiGG, VMH, KEGG or MetaCyc, so a group may be only a fragment of its pathway.
The model names genes by KEGG entries, such as mtv:RVBD_0781. These are probably homologs, not this organism's own genes.

1. 3,4-Dihydroxy-L-Phenylalanine:Oxygen 4,5-Oxidoreductase (Recyclizing), EC 1.13.11.-, 1.13.11.29
   O2 + L-Dopa => 4-(L-Alanin-3-yl)-2-hydroxy-cis,cis-muconate 6-semialdehyde + H+  (cytosol)
   Genes: mtv:RVBD_0781

2. 3,4-Dihydroxyphenylglycolaldehyde Reductase, EC 1.1.1.1
   3,4-Dihydroxymandelaldehyde + NADH + H+ <=> 3,4-Dihydroxyphenylethyleneglycol + NAD  (cytosol)
   Genes: gvh:HMPREF9231_0240

3. 3-(4-Hydroxyphenyl)pyruvate keto-enol-isomerase, EC 5.3.2.1
   p-hydroxyphenylpyruvate => 4-Hydroxy-enol-phenylpyruvate  (cytosol)
   Genes: nop:Nos7524_1812

4. 5-Oxopent-3-ene-1,2,5-tricarboxylate carboxy-lyase, EC 4.1.1.68
   5-Carboxy-2-oxohept-3-enedioate + H+ => 2-Hydroxyhepta-2,4-dienedioate + CO2  (cytosol)
   Genes: aad:TC41_0457

5. rxn02885, EC 5.3.2.M1, 5.3.3.-
   2-Oxohept-3-enedioate <=> 2-Hydroxyhepta-2,4-dienedioate  (cytosol)
   Genes: aad:TC41_0457